AGORA2 Streptococcus agalactiae CCUG 49100: Geraniol degradation
Organism: Streptococcus agalactiae CCUG 49100
3 reactions and 5 genes.

reaction | equation | compartment | EC | gene rule | PMID
GRNLOR: geranial:NAD+ oxidoreductase | H2O + NAD+ + trans-Citral ⇌ Geranic acid + 2 H+ + NADH | cytosol | - | WP_000542448.1 or SAG0080_RS110960 | -
HMHOR: 3-hydroxy-5-methylhex-4-enoyl-CoA:NAD+ oxidoreductase | 3-Hydroxy-5-methylhex-4-enoyl-CoA + NAD+ ⇌ 5-Methyl-3-oxo-4-hexenoyl-CoA + H+ + NADH | cytosol | - | SAG0080_RS117775 | -
HMPGCOAAL: 3-hydroxy-3-(4-methylpent-3-en-1-yl)glutaryl-CoA acetate-lyase | 3-Hydroxy-3-(4-methylpent-3-en-1-yl)glutaryl-CoA ⇌ 7-Methyl-3-oxo-6-octenoyl-CoA + Acetate | cytosol | - | SAG0080_RS120480 or WP_000654092.1 | -

Genes: WP_000542448.1, SAG0080_RS110960, SAG0080_RS117775, SAG0080_RS120480, WP_000654092.1